# 2-Oxocarboxylic acid metabolism - Candidatus Chlorohelix allophototropha
KEGG pathway call01210
Organism: Candidatus Chlorohelix allophototropha (Prokaryotes > Bacteria > Chloroflexota > Chlorohelix)
Projected from a reference pathway through KEGG orthologs, so not all of it need apply to this organism.
Class: Pathway map

Valine/isoleucine biosynthesis, pyruvate => valine / 2-oxobutanoate => isoleucine (module M00019, complete in this genome)
(1) Pyruvate => (S)-2-Acetolactate. (S)-2-Acetolactate + CO2 <=> 2 Pyruvate (R00226, EC 2.2.1.6). Catalysed by acetolactate synthase I/II/III large subunit: ilvB (OZ401_000741), OZ401_001827; acetolactate synthase I/III small subunit: ilvN (OZ401_000740).
(2) (S)-2-Acetolactate <=> 3-Hydroxy-3-methyl-2-oxobutanoic acid (R05071, EC 1.1.1.86). Catalysed by ketol-acid reductoisomerase: ilvC (OZ401_000738).
(3) 3-Hydroxy-3-methyl-2-oxobutanoic acid => (R)-2,3-Dihydroxy-3-methylbutanoate. (R)-2,3-Dihydroxy-3-methylbutanoate + NADP+ <=> 3-Hydroxy-3-methyl-2-oxobutanoic acid + NADPH + H+ (R04440, EC 1.1.1.86). Catalysed by ketol-acid reductoisomerase: ilvC.
  Alternative to steps 2-3: (S)-2-Acetolactate => (R)-2,3-Dihydroxy-3-methylbutanoate. (R)-2,3-Dihydroxy-3-methylbutanoate + NADP+ <=> (S)-2-Acetolactate + NADPH + H+ (R04439, EC 1.1.1.86). Catalysed by ketol-acid reductoisomerase: ilvC.
(4) (R)-2,3-Dihydroxy-3-methylbutanoate => 3-Methyl-2-oxobutanoic acid. (R)-2,3-Dihydroxy-3-methylbutanoate <=> 3-Methyl-2-oxobutanoic acid + H2O (R04441, EC 4.2.1.9). Catalysed by dihydroxy-acid dehydratase: ilvD (OZ401_000219), ilvD (OZ401_003193).
(5) 3-Methyl-2-oxobutanoic acid <=> L-Valine. L-Valine + 2-Oxoglutarate <=> 3-Methyl-2-oxobutanoic acid + L-Glutamate (R01214, EC 2.6.1.42). Catalysed by branched-chain amino acid aminotransferase: OZ401_004080.
(6) New starting compound: 2-Oxobutanoate => (S)-2-Aceto-2-hydroxybutanoate. Pyruvate + 2-Oxobutanoate <=> (S)-2-Aceto-2-hydroxybutanoate + CO2 (R08648, EC 2.2.1.6). Catalysed by acetolactate synthase I/II/III large subunit: ilvB, OZ401_001827; acetolactate synthase I/III small subunit: ilvN.
(7) (S)-2-Aceto-2-hydroxybutanoate <=> (R)-3-Hydroxy-3-methyl-2-oxopentanoate (R05069, EC 1.1.1.86). Catalysed by ketol-acid reductoisomerase: ilvC.
(8) (R)-3-Hydroxy-3-methyl-2-oxopentanoate => (R)-2,3-Dihydroxy-3-methylpentanoate. (R)-2,3-Dihydroxy-3-methylpentanoate + NADP+ <=> (R)-3-Hydroxy-3-methyl-2-oxopentanoate + NADPH + H+ (R05068, EC 1.1.1.86). Catalysed by ketol-acid reductoisomerase: ilvC.
(9) (R)-2,3-Dihydroxy-3-methylpentanoate => (S)-3-Methyl-2-oxopentanoic acid. (R)-2,3-Dihydroxy-3-methylpentanoate <=> (S)-3-Methyl-2-oxopentanoic acid + H2O (R05070, EC 4.2.1.9). Catalysed by dihydroxy-acid dehydratase: ilvD.
(10) (S)-3-Methyl-2-oxopentanoic acid <=> L-Isoleucine. L-Isoleucine + 2-Oxoglutarate <=> (S)-3-Methyl-2-oxopentanoic acid + L-Glutamate (R02199, EC 2.6.1.42). Catalysed by branched-chain amino acid aminotransferase: OZ401_004080.

Citrate cycle, first carbon oxidation, oxaloacetate => 2-oxoglutarate (module M00010, complete in this genome)
(1) Oxaloacetate + Acetyl-CoA => Citrate. Citrate + CoA <=> Acetyl-CoA + H2O + Oxaloacetate (R00351, EC 2.3.3.1, 2.3.3.5). Catalysed by citrate synthase: OZ401_003758; 2-methylcitrate synthase: OZ401_003847.
(2) Citrate => Isocitrate. Citrate <=> cis-Aconitate + H2O (R01325, EC 4.2.1.3). Catalysed by aconitate hydratase A / 2-methylisocitrate dehydratase: acnA (OZ401_000520). Then: Isocitrate <=> cis-Aconitate + H2O (R01900, EC 4.2.1.3). Catalysed by aconitate hydratase A / 2-methylisocitrate dehydratase: acnA. Alternatively: Citrate <=> Isocitrate (R01324, EC 4.2.1.3). Catalysed by aconitate hydratase A / 2-methylisocitrate dehydratase: acnA.
(3) Isocitrate => 2-Oxoglutarate. Isocitrate + NADP+ <=> Oxalosuccinate + NADPH + H+ (R01899, EC 1.1.1.42). Catalysed by isocitrate dehydrogenase: OZ401_000641. Then: Oxalosuccinate <=> 2-Oxoglutarate + CO2 (R00268, EC 1.1.1.42). Catalysed by isocitrate dehydrogenase: OZ401_000641. Alternatively: Isocitrate + NADP+ <=> 2-Oxoglutarate + CO2 + NADPH + H+ (R00267, EC 1.1.1.42). Catalysed by isocitrate dehydrogenase: OZ401_000641. Alternatively: Isocitrate + NAD+ <=> 2-Oxoglutarate + CO2 + NADH + H+ (R00709, EC 1.1.1.41). Catalysed by isocitrate dehydrogenase (NAD+): OZ401_003759.

Ornithine biosynthesis, glutamate => ornithine (module M00028, complete in this genome)
(1) L-Glutamate => N-Acetyl-L-glutamate. Acetyl-CoA + L-Glutamate <=> CoA + N-Acetyl-L-glutamate (R00259, EC 2.3.1.1). Catalysed by amino-acid N-acetyltransferase: OZ401_004272, arsN2 (OZ401_004410); glutamate N-acetyltransferase / amino-acid N-acetyltransferase: argJ (OZ401_001766).
(2) N-Acetyl-L-glutamate => N-Acetyl-L-glutamate 5-phosphate. ATP + N-Acetyl-L-glutamate <=> ADP + N-Acetyl-L-glutamate 5-phosphate (R02649, EC 2.7.2.8). Catalysed by acetylglutamate kinase: argB (OZ401_002909).
(3) N-Acetyl-L-glutamate 5-phosphate => N-Acetyl-L-glutamate 5-semialdehyde. N-Acetyl-L-glutamate 5-semialdehyde + Orthophosphate + NADP+ <=> N-Acetyl-L-glutamate 5-phosphate + NADPH + H+ (R03443, EC 1.2.1.38). Catalysed by N-acetyl-gamma-glutamyl-phosphate reductase: argC (OZ401_003438).
(4) N-Acetyl-L-glutamate 5-semialdehyde => N-Acetylornithine. N-Acetylornithine + 2-Oxoglutarate <=> N-Acetyl-L-glutamate 5-semialdehyde + L-Glutamate (R02283, EC 2.6.1.11). Catalysed by acetylornithine/N-succinyldiaminopimelate aminotransferase: OZ401_001805.
(5) N-Acetylornithine => L-Ornithine. N-Acetylornithine + H2O <=> Acetate + L-Ornithine (R00669, EC 3.5.1.16). Catalysed by acetylornithine deacetylase: OZ401_002783. Alternatively: N-Acetylornithine + L-Glutamate <=> L-Ornithine + N-Acetyl-L-glutamate (R02282, EC 2.3.1.35). Catalysed by glutamate N-acetyltransferase / amino-acid N-acetyltransferase: argJ.

Lysine biosynthesis, mediated by LysW, 2-aminoadipate => lysine (module M00031, complete in this genome)
(1) L-2-Aminoadipate => LysW-gamma-L-alpha-aminoadipate. L-2-Aminoadipate + alpha-Aminoadipate carrier protein LysW + ATP <=> LysW-gamma-L-alpha-aminoadipate + ADP + Orthophosphate (R09775, EC 6.3.2.43). Catalysed by [lysine-biosynthesis-protein LysW]---L-2-aminoadipate ligase: lysX (OZ401_000132), OZ401_003951.
(2) LysW-gamma-L-alpha-aminoadipate => LysW-gamma-L-alpha-aminoadipyl 6-phosphate. LysW-gamma-L-alpha-aminoadipate + ATP <=> LysW-gamma-L-alpha-aminoadipyl 6-phosphate + ADP (R09776, EC 2.7.2.17). Catalysed by [amino group carrier protein]-L-2-aminoadipate/L-glutamate 6-kinase: OZ401_000129.
(3) LysW-gamma-L-alpha-aminoadipyl 6-phosphate => LysW-gamma-L-alpha-aminoadipate 6-semialdehyde. LysW-gamma-L-alpha-aminoadipyl 6-phosphate + NADPH + H+ <=> LysW-gamma-L-alpha-aminoadipate 6-semialdehyde + NADP+ + Orthophosphate (R09777, EC 1.2.1.103). Catalysed by [amino group carrier protein]-6-phospho-L-2-aminoadipate/5-phospho-L-glutamate reductase: argC (OZ401_000131).
(4) LysW-gamma-L-alpha-aminoadipate 6-semialdehyde => LysW-gamma-L-lysine. LysW-gamma-L-alpha-aminoadipate 6-semialdehyde + L-Glutamate <=> LysW-gamma-L-lysine + 2-Oxoglutarate (R09778, EC 2.6.1.118). Catalysed by [amino-group carrier protein]-gamma-(L-lysyl/L-ornithyl)-L-glutamate aminotransferase: OZ401_000128.
(5) LysW-gamma-L-lysine => L-Lysine. LysW-gamma-L-lysine + H2O <=> L-Lysine + alpha-Aminoadipate carrier protein LysW (R09779, EC 3.5.1.130). Catalysed by [amino group carrier protein]-lysine/ornithine hydrolase: OZ401_002272.

Leucine biosynthesis, 2-oxoisovalerate => 2-oxoisocaproate (module M00432, complete in this genome)
(1) 3-Methyl-2-oxobutanoic acid + Acetyl-CoA => alpha-Isopropylmalate. alpha-Isopropylmalate + CoA <=> Acetyl-CoA + 3-Methyl-2-oxobutanoic acid + H2O (R01213, EC 2.3.3.13). Catalysed by 2-isopropylmalate synthase: cimA (OZ401_000735), OZ401_000737.
(2) alpha-Isopropylmalate => (2R,3S)-3-Isopropylmalate. alpha-Isopropylmalate <=> 2-Isopropylmaleate + H2O (R03968, EC 4.2.1.33). Catalysed by 3-isopropylmalate/(R)-2-methylmalate dehydratase large subunit: leuC (OZ401_000493); 3-isopropylmalate/(R)-2-methylmalate dehydratase small subunit: leuD (OZ401_000494). Then: (2R,3S)-3-Isopropylmalate <=> 2-Isopropylmaleate + H2O (R04001, EC 4.2.1.33). Catalysed by 3-isopropylmalate/(R)-2-methylmalate dehydratase large subunit: leuC; 3-isopropylmalate/(R)-2-methylmalate dehydratase small subunit: leuD.
(3) (2R,3S)-3-Isopropylmalate => 4-Methyl-2-oxopentanoate. (2R,3S)-3-Isopropylmalate + NAD+ <=> (2S)-2-Isopropyl-3-oxosuccinate + NADH + H+ (R04426, EC 1.1.1.85). Catalysed by 3-isopropylmalate dehydrogenase: leuB (OZ401_000736). Then: 4-Methyl-2-oxopentanoate + CO2 <=> (2S)-2-Isopropyl-3-oxosuccinate (R01652). Non-enzymatic.

Pyruvate oxidation, pyruvate => acetyl-CoA (module M00307, complete in this genome)
(1) Pyruvate + Thiamin diphosphate => 2-(alpha-Hydroxyethyl)thiamine diphosphate. Pyruvate + Thiamin diphosphate <=> 2-(alpha-Hydroxyethyl)thiamine diphosphate + CO2 (R00014, EC 1.2.4.1, 2.2.1.6). Catalysed by pyruvate dehydrogenase E1 component subunit alpha: pdhA (OZ401_000925), OZ401_001065; pyruvate dehydrogenase E1 component subunit beta: OZ401_000924, OZ401_001066; acetolactate synthase I/II/III large subunit: ilvB, OZ401_001827; acetolactate synthase I/III small subunit: ilvN.
(2) 2-(alpha-Hydroxyethyl)thiamine diphosphate + Enzyme N6-(lipoyl)lysine <=> [Dihydrolipoyllysine-residue acetyltransferase] S-acetyldihydrolipoyllysine + Thiamin diphosphate (R03270, EC 1.2.4.1). Catalysed by pyruvate dehydrogenase E1 component subunit alpha: pdhA, OZ401_001065; pyruvate dehydrogenase E1 component subunit beta: OZ401_000924, OZ401_001066.
(3) [Dihydrolipoyllysine-residue acetyltransferase] S-acetyldihydrolipoyllysine => Acetyl-CoA + Enzyme N6-(dihydrolipoyl)lysine. Acetyl-CoA + Enzyme N6-(dihydrolipoyl)lysine <=> CoA + [Dihydrolipoyllysine-residue acetyltransferase] S-acetyldihydrolipoyllysine (R02569, EC 2.3.1.12). Catalysed by pyruvate dehydrogenase E2 component (dihydrolipoyllysine-residue acetyltransferase): OZ401_000923, OZ401_001067.
  Alternative to steps 1-3: Pyruvate => Acetyl-CoA. Pyruvate + CoA + NAD+ <=> Acetyl-CoA + CO2 + NADH + H+ (R00209, EC 1.2.1.104). Catalysed by pyruvate dehydrogenase E1 component subunit alpha: pdhA, OZ401_001065; pyruvate dehydrogenase E1 component subunit beta: OZ401_000924, OZ401_001066; dihydrolipoyl dehydrogenase: lpdA (OZ401_000926), OZ401_001068; pyruvate dehydrogenase E2 component (dihydrolipoyllysine-residue acetyltransferase): OZ401_000923, OZ401_001067. Alternatively: 2 Reduced ferredoxin + Acetyl-CoA + CO2 + 2 H+ <=> 2 Oxidized ferredoxin + Pyruvate + CoA (R01196, EC 1.2.7.1, 1.2.7.11). Catalysed by 2-oxoglutarate/2-oxoacid ferredoxin oxidoreductase subunit alpha: vorB (OZ401_001015), OZ401_003248; 2-oxoglutarate/2-oxoacid ferredoxin oxidoreductase subunit beta: OZ401_001014, OZ401_003247; pyruvate-ferredoxin/flavodoxin oxidoreductase: nifJ (OZ401_001073). Alternatively: Pyruvate + CoA + Oxidized flavodoxin <=> Acetyl-CoA + CO2 + Reduced flavodoxin (R10866, EC 1.2.8.1). Catalysed by pyruvate-ferredoxin/flavodoxin oxidoreductase: nifJ.
(4) Enzyme N6-(dihydrolipoyl)lysine => Enzyme N6-(lipoyl)lysine. Enzyme N6-(dihydrolipoyl)lysine + NAD+ <=> Enzyme N6-(lipoyl)lysine + NADH + H+ (R07618, EC 1.8.1.4). Catalysed by dihydrolipoyl dehydrogenase: lpdA, OZ401_001068.

Ornithine biosynthesis, mediated by LysW, glutamate => ornithine (module M00763, partly present)
(1) L-Glutamate => LysW-L-glutamate. Reaction R10929. No gene is listed for this step.
(2) LysW-L-glutamate => LysW-L-glutamyl 5-phosphate. LysW-L-glutamate + ATP <=> LysW-L-glutamyl 5-phosphate + ADP (R10930, EC 2.7.2.19). Catalysed by [amino group carrier protein]-L-2-aminoadipate/L-glutamate 6-kinase: OZ401_000129.
(3) LysW-L-glutamyl 5-phosphate => LysW-L-glutamate 5-semialdehyde. LysW-L-glutamyl 5-phosphate + NADPH + H+ <=> LysW-L-glutamate 5-semialdehyde + NADP+ + Orthophosphate (R10931, EC 1.2.1.106). Catalysed by [amino group carrier protein]-6-phospho-L-2-aminoadipate/5-phospho-L-glutamate reductase: argC.
(4) LysW-L-glutamate 5-semialdehyde => LysW-L-ornithine. LysW-L-glutamate 5-semialdehyde + L-Glutamate <=> LysW-L-ornithine + 2-Oxoglutarate (R10932, EC 2.6.1.-). Catalysed by [amino-group carrier protein]-gamma-(L-lysyl/L-ornithyl)-L-glutamate aminotransferase: OZ401_000128.
(5) LysW-L-ornithine => L-Ornithine. LysW-L-ornithine + H2O <=> L-Ornithine + alpha-Aminoadipate carrier protein LysW (R10933, EC 3.5.1.132). Catalysed by [amino group carrier protein]-lysine/ornithine hydrolase: OZ401_002272.

Isoleucine biosynthesis, pyruvate => 2-oxobutanoate (module M00535, partly present)
(1) Pyruvate => (R)-2-Methylmalate. Reaction R07399. No gene is listed for this step.
(2) (R)-2-Methylmalate => 2-Methylmaleate. (R)-2-Methylmalate <=> 2-Methylmaleate + H2O (R03896, EC 4.2.1.35). Catalysed by 3-isopropylmalate/(R)-2-methylmalate dehydratase large subunit: leuC; 3-isopropylmalate/(R)-2-methylmalate dehydratase small subunit: leuD.
(3) 2-Methylmaleate => D-erythro-3-Methylmalate. 2-Methylmaleate + H2O <=> D-erythro-3-Methylmalate (R03898, EC 4.2.1.35). Catalysed by 3-isopropylmalate/(R)-2-methylmalate dehydratase large subunit: leuC; 3-isopropylmalate/(R)-2-methylmalate dehydratase small subunit: leuD.
(4) D-erythro-3-Methylmalate => 2-Oxobutanoate. 2-Oxobutanoate + CO2 + NADH + H+ <=> D-erythro-3-Methylmalate + NAD+ (R00994, EC 1.1.1.85). Catalysed by 3-isopropylmalate dehydrogenase: leuB.

Further reactions
  2-Oxoglutarate + Acetyl-CoA => (R)-2-Hydroxybutane-1,2,4-tricarboxylate. Acetyl-CoA + H2O + 2-Oxoglutarate <=> (R)-2-Hydroxybutane-1,2,4-tricarboxylate + CoA (R00271, EC 2.3.3.14). Catalysed by homocitrate synthase: OZ401_003952.
  (Z)-But-1-ene-1,2,4-tricarboxylate => Homoisocitrate. Homoisocitrate <=> (Z)-But-1-ene-1,2,4-tricarboxylate + H2O (R04371, EC 4.2.1.36). Catalysed by homoaconitate hydratase: lysF (OZ401_000503).
  Homoisocitrate => 2-Oxoadipate. Homoisocitrate + NAD+ <=> 2-Oxoadipate + CO2 + NADH + H+ (R01934, EC 1.1.1.87). Catalysed by methanogen homoisocitrate dehydrogenase: OZ401_002399.
  (-)-threo-Iso(homo)2-citrate => 2-Oxopimelate. (-)-threo-Iso(homo)2-citrate + NAD+ <=> 2-Oxopimelate + CO2 + NADH + H+ (R08214, EC 1.1.1.-). Catalysed by methanogen homoisocitrate dehydrogenase: OZ401_002399.
  (-)-threo-Iso(homo)3-citrate => 2-Oxosuberate. (-)-threo-Iso(homo)3-citrate + NAD+ <=> 2-Oxosuberate + CO2 + NADH + H+ (R08215, EC 1.1.1.-). Catalysed by methanogen homoisocitrate dehydrogenase: OZ401_002399.
  L-Aspartate => 4-Phospho-L-aspartate. ATP + L-Aspartate <=> ADP + 4-Phospho-L-aspartate (R00480, EC 2.7.2.4). Catalysed by aspartate kinase: OZ401_002198.
  4-Phospho-L-aspartate => L-Aspartate 4-semialdehyde. L-Aspartate 4-semialdehyde + Orthophosphate + NADP+ <=> 4-Phospho-L-aspartate + NADPH + H+ (R02291, EC 1.2.1.11). Catalysed by aspartate-semialdehyde dehydrogenase: OZ401_000875, asd (OZ401_002456).
  2-Oxoglutarate => Succinyl-CoA. 2 Reduced ferredoxin + Succinyl-CoA + CO2 + 2 H+ <=> 2 Oxidized ferredoxin + 2-Oxoglutarate + CoA (R01197, EC 1.2.7.11, 1.2.7.3). Catalysed by 2-oxoglutarate/2-oxoacid ferredoxin oxidoreductase subunit alpha: vorB, OZ401_003248; 2-oxoglutarate/2-oxoacid ferredoxin oxidoreductase subunit beta: OZ401_001014, OZ401_003247; 2-oxoglutarate ferredoxin oxidoreductase subunit delta: OZ401_001016; 2-oxoglutarate ferredoxin oxidoreductase subunit gamma: OZ401_001013.
  2-Oxoglutarate => Succinyl-CoA. 2-Oxoglutarate + CoA + NAD+ <=> Succinyl-CoA + CO2 + NADH + H+ (R08549, EC 1.2.1.105). Catalysed by dihydrolipoyl dehydrogenase: lpdA, OZ401_001068.
  Homoisocitrate => Oxaloglutarate. Homoisocitrate + NAD+ <=> Oxaloglutarate + NADH + H+ (R04862, EC 1.1.1.87). Catalysed by methanogen homoisocitrate dehydrogenase: OZ401_002399.
  Oxaloglutarate => 2-Oxoadipate. Oxaloglutarate <=> 2-Oxoadipate + CO2 (R01936, EC 1.1.1.87). Catalysed by methanogen homoisocitrate dehydrogenase: OZ401_002399.
  2-Oxoadipate => Glutaryl-CoA. 2-Oxoadipate + CoA + NAD+ <=> Glutaryl-CoA + CO2 + NADH + H+ (R01933, EC 1.2.1.-). Catalysed by dihydrolipoyl dehydrogenase: lpdA, OZ401_001068.
  2-Oxoadipate <=> L-2-Aminoadipate. L-2-Aminoadipate + 2-Oxoglutarate <=> 2-Oxoadipate + L-Glutamate (R01939, EC 2.6.1.39). Catalysed by 2-aminoadipate transaminase: OZ401_000446, OZ401_001257, OZ401_001466.
  3-Methyl-2-oxobutanoic acid => 2-Methylpropanoyl-CoA. 3-Methyl-2-oxobutanoic acid + CoA + NAD+ <=> 2-Methylpropanoyl-CoA + CO2 + NADH + H+ (R01210, EC 1.2.1.25). Catalysed by dihydrolipoyl dehydrogenase: lpdA, OZ401_001068.
  2-Oxobutanoate <=> (S)-2-Aminobutanoate. (S)-2-Aminobutanoate + 2-Oxoglutarate <=> 2-Oxobutanoate + L-Glutamate (R10991, EC 2.6.1.42). Catalysed by branched-chain amino acid aminotransferase: OZ401_004080.
  (S)-3-Methyl-2-oxopentanoic acid => (S)-2-Methylbutanoyl-CoA. (S)-3-Methyl-2-oxopentanoic acid + CoA + NAD+ <=> (S)-2-Methylbutanoyl-CoA + CO2 + NADH + H+ (R03171, EC 1.2.1.25). Catalysed by dihydrolipoyl dehydrogenase: lpdA, OZ401_001068.
  alpha-Isopropylmalate => (2R,3S)-3-Isopropylmalate. (2R,3S)-3-Isopropylmalate <=> alpha-Isopropylmalate (R10170, EC 4.2.1.33). Catalysed by 3-isopropylmalate/(R)-2-methylmalate dehydratase large subunit: leuC; 3-isopropylmalate/(R)-2-methylmalate dehydratase small subunit: leuD.
  (2R,3S)-3-Isopropylmalate => 4-Methyl-2-oxopentanoate. (2R,3S)-3-Isopropylmalate + NAD+ <=> 4-Methyl-2-oxopentanoate + CO2 + NADH + H+ (R10052, EC 1.1.1.85). Catalysed by 3-isopropylmalate dehydrogenase: leuB.
  4-Methyl-2-oxopentanoate <=> L-Leucine. L-Leucine + 2-Oxoglutarate <=> 4-Methyl-2-oxopentanoate + L-Glutamate (R01090, EC 2.6.1.42). Catalysed by branched-chain amino acid aminotransferase: OZ401_004080.
  4-Methyl-2-oxopentanoate => 3-Methylbutanoyl-CoA. 4-Methyl-2-oxopentanoate + CoA + NAD+ <=> 3-Methylbutanoyl-CoA + CO2 + NADH + H+ (R01651, EC 1.2.1.25). Catalysed by dihydrolipoyl dehydrogenase: lpdA, OZ401_001068.
  L-Alanine <=> Pyruvate. L-Alanine + Glyoxylate <=> Pyruvate + Glycine (R00369, EC 2.6.1.-). Catalysed by 2-aminoadipate transaminase: OZ401_000446, OZ401_001257, OZ401_001466.
  2-(2'-Methylthio)ethylmalic acid <=> 3-(2'-Methylthio)ethylmalic acid (R08620, EC 4.2.1.170). Catalysed by 3-isopropylmalate/(R)-2-methylmalate dehydratase large subunit: leuC.
  Links 2-Oxo-5-methylthiopentanoic acid and Homomethionine. 2-Oxo-5-methylthiopentanoic acid + L-Amino acid <=> Homomethionine + 2-Oxo acid (R08622, EC 2.6.1.-). Catalysed by branched-chain amino acid aminotransferase: OZ401_004080.
  2-(3'-Methylthio)propylmalic acid <=> 3-(3'-Methylthio)propylmalic acid (R08624, EC 4.2.1.170). Catalysed by 3-isopropylmalate/(R)-2-methylmalate dehydratase large subunit: leuC.
  Links 2-Oxo-6-methylthiohexanoic acid and Dihomomethionine. 2-Oxo-6-methylthiohexanoic acid + L-Amino acid <=> Dihomomethionine + 2-Oxo acid (R08626, EC 2.6.1.-). Catalysed by branched-chain amino acid aminotransferase: OZ401_004080.
  2-(4'-Methylthio)butylmalic acid <=> 3-(4'-Methylthio)butylmalic acid (R08628, EC 4.2.1.170). Catalysed by 3-isopropylmalate/(R)-2-methylmalate dehydratase large subunit: leuC.
  2-(5'-Methylthio)pentylmalic acid <=> 3-(5'-Methylthio)pentylmalic acid (R08634, EC 4.2.1.170). Catalysed by 3-isopropylmalate/(R)-2-methylmalate dehydratase large subunit: leuC.
  2-(6'-Methylthio)hexylmalic acid <=> 3-(6'-Methylthio)hexylmalic acid (R08641, EC 4.2.1.170). Catalysed by 3-isopropylmalate/(R)-2-methylmalate dehydratase large subunit: leuC.
  2-(7'-Methylthio)heptylmalic acid <=> 3-(7'-Methylthio)heptylmalic acid (R08645, EC 4.2.1.170). Catalysed by 3-isopropylmalate/(R)-2-methylmalate dehydratase large subunit: leuC.

Modules complete in this genome
  Valine/isoleucine biosynthesis, pyruvate => valine / 2-oxobutanoate => isoleucine (M00019)
  Ornithine biosynthesis, glutamate => ornithine (M00028)
  Lysine biosynthesis, mediated by LysW, 2-aminoadipate => lysine (M00031)
  Citrate cycle, first carbon oxidation, oxaloacetate => 2-oxoglutarate (M00010)
  Citrate cycle, second carbon oxidation, 2-oxoglutarate => oxaloacetate (M00011)
  Leucine biosynthesis, 2-oxoisovalerate => 2-oxoisocaproate (M00432)
  Pyruvate oxidation, pyruvate => acetyl-CoA (M00307)
